One subsystem of lb-wt_exponential_phaseContext_Model (extrevaro/e-merlin), a genome-scale metabolic model of Pseudomonas putida KT2440: 9 reactions and 14 genes.
The model file names no subsystems; reactions are grouped by the subsystem or pathway that their identifiers have in BiGG, VMH, KEGG or MetaCyc, so a group may be only a fragment of its pathway.

- L-Asparagine + H2O → L-Aspartate + Ammonium in the periplasm. L-asparaginase (EC 3.5.1.1, 3.5.1.38, 3.5.5.4), encoded by PP_2453.
- L-Alanine ⇌ D-Alanine in the cytosol. Alanine racemase (EC 5.1.1.1), encoded by PP_3722 or PP_5269.
- D-Alanine + FAD + H2O → FADH2 + Ammonium + Pyruvate in the cytosol. D-Amino acid dehydrogenase (EC 1.4.99.1), encoded by PP_4434 or PP_5270.
- L-Alanine + 2-Oxoglutarate ⇌ L-Glutamate + Pyruvate in the cytosol. L-alanine transaminase (EC 2.6.1.2), encoded by PP_0817 or PP_1872.
- 2-Oxoglutarate + L-Aspartate ⇌ L-Glutamate + Oxaloacetate in the cytosol. Aspartate transaminase (EC 2.6.1.1), encoded by PP_1972 or PP_3721.
- L-Asparagine + H2O → L-Aspartate + Ammonium in the cytosol. L-asparaginase (EC 3.5.1.1, 3.5.1.38, 3.5.5.4), encoded by PP_0495 or PP_1160.
- ATP C10H12N5O13P3 + L-Aspartate + L-Glutamine + H2O → AMP C10H12N5O7P + L-Asparagine + L-Glutamate + H+ + Diphosphate in the cytosol. Asparagine synthase (glutamine-hydrolysing) (EC 6.3.5.4), encoded by PP_1750.
- L-Aspartate + H2O + O2 → Hydrogen peroxide + Oxaloacetate + Ammonium in the cytosol. L-aspartate oxidase (EC 1.4.3.16, 1.4.3.2), encoded by PP_1426.
- L-Aspartate → Fumarate + Ammonium in the cytosol. L-aspartase (EC 4.3.1.1), encoded by PP_5338.

Subsystem: Alanine and Aspartate Metabolism